# Chloroalkane and chloroalkene degradation - Novosphingobium sp. ES2-1
KEGG pathway novo00625
Organism: Novosphingobium sp. ES2-1 (Prokaryotes > Bacteria > Alphaproteobacteria > Novosphingobium)
Derived from the reference map by orthology, which does not show that the pathway is active here.
Only part of this genome's gene assignments is listed here.
Class: Metabolism > Xenobiotics biodegradation and metabolism

[Reactions]
- 2-Chloroethanol => Chloroacetaldehyde. 2-Chloroethanol + 2 Ferricytochrome c <=> Chloroacetaldehyde + 2 Ferrocytochrome c + 2 H+ (R05285, EC 1.1.2.8). Catalysed by alcohol dehydrogenase (cytochrome c): IM701_17325.
- Chloroacetaldehyde => Chloroacetic acid. Chloroacetaldehyde + NAD+ + H2O <=> Chloroacetic acid + NADH + H+ (R05286, EC 1.2.1.3). Catalysed by aldehyde dehydrogenase (NAD+): IM701_05120, IM701_11195, IM701_16415.
- Chloroacetic acid => Glycolate. Chloroacetic acid + H2O <=> Glycolate + Hydrochloric acid (R05287, EC 3.8.1.2). Catalysed by 2-haloacid dehalogenase: IM701_16365, IM701_16620.
- trans-3-Chloro-2-propene-1-ol => trans-3-Chloroallyl aldehyde. trans-3-Chloro-2-propene-1-ol + NAD+ <=> trans-3-Chloroallyl aldehyde + NADH + H+ (R05233, EC 1.1.1.1). Catalysed by S-(hydroxymethyl)glutathione dehydrogenase / alcohol dehydrogenase: IM701_03645, IM701_12085, IM701_18050.
- trans-3-Chloroallyl aldehyde => trans-3-Chloroacrylic acid. trans-3-Chloroallyl aldehyde + H2O <=> trans-3-Chloroacrylic acid + 2 H+ (R05237, EC 1.2.1.3). Catalysed by aldehyde dehydrogenase (NAD+): IM701_05120, IM701_11195, IM701_16415.
- cis-3-Chloro-2-propene-1-ol => cis-3-Chloroallyl aldehyde. cis-3-Chloro-2-propene-1-ol + NAD+ <=> cis-3-Chloroallyl aldehyde + NADH + H+ (R05234, EC 1.1.1.1). Catalysed by S-(hydroxymethyl)glutathione dehydrogenase / alcohol dehydrogenase: IM701_03645, IM701_12085, IM701_18050.
- cis-3-Chloroallyl aldehyde => cis-3-Chloroacrylic acid. cis-3-Chloroallyl aldehyde + H2O <=> cis-3-Chloroacrylic acid + 2 H+ (R05238, EC 1.2.1.3). Catalysed by aldehyde dehydrogenase (NAD+): IM701_05120, IM701_11195, IM701_16415.
